Biosynthesis of secondary metabolites - Nitratireductor mangrovi (part 1 of 2)
KEGG pathway niy01110
Organism: Nitratireductor mangrovi (Prokaryotes > Bacteria > Alphaproteobacteria > Nitratireductor)
Projected from a reference pathway through KEGG orthologs, so not all of it need apply to this organism.
Class: Pathway map

## Valine/isoleucine biosynthesis, pyruvate => valine / 2-oxobutanoate => isoleucine (module M00019, complete in this genome)
1) Pyruvate <=> (S)-2-Acetolactate. (S)-2-Acetolactate + CO2 <=> 2 Pyruvate (R00226, EC 2.2.1.6). Catalysed by acetolactate synthase I/II/III large subunit: FQ775_02040, FQ775_02620, FQ775_09250; acetolactate synthase I/III small subunit: ilvN (FQ775_02030).
2) (S)-2-Acetolactate <=> 3-Hydroxy-3-methyl-2-oxobutanoic acid (R05071, EC 1.1.1.86). Catalysed by ketol-acid reductoisomerase: ilvC (FQ775_14930).
3) 3-Hydroxy-3-methyl-2-oxobutanoic acid <=> (R)-2,3-Dihydroxy-3-methylbutanoate. (R)-2,3-Dihydroxy-3-methylbutanoate + NADP+ <=> 3-Hydroxy-3-methyl-2-oxobutanoic acid + NADPH + H+ (R04440, EC 1.1.1.86). Catalysed by ketol-acid reductoisomerase: ilvC.
* Alternative to steps 2-3: (S)-2-Acetolactate => (R)-2,3-Dihydroxy-3-methylbutanoate. (R)-2,3-Dihydroxy-3-methylbutanoate + NADP+ <=> (S)-2-Acetolactate + NADPH + H+ (R04439, EC 1.1.1.86). Catalysed by ketol-acid reductoisomerase: ilvC.
4) (R)-2,3-Dihydroxy-3-methylbutanoate <=> 3-Methyl-2-oxobutanoic acid. (R)-2,3-Dihydroxy-3-methylbutanoate <=> 3-Methyl-2-oxobutanoic acid + H2O (R04441, EC 4.2.1.9). Catalysed by dihydroxy-acid dehydratase: ilvD (FQ775_21640).
5) 3-Methyl-2-oxobutanoic acid <=> L-Valine. L-Valine + 2-Oxoglutarate <=> 3-Methyl-2-oxobutanoic acid + L-Glutamate (R01214, EC 2.6.1.42). Catalysed by branched-chain amino acid aminotransferase: FQ775_00285, FQ775_12215, FQ775_17525.
6) New starting compound: 2-Oxobutanoate <=> (S)-2-Aceto-2-hydroxybutanoate. Pyruvate + 2-Oxobutanoate <=> (S)-2-Aceto-2-hydroxybutanoate + CO2 (R08648, EC 2.2.1.6). Catalysed by acetolactate synthase I/II/III large subunit: FQ775_02040, FQ775_02620, FQ775_09250; acetolactate synthase I/III small subunit: ilvN.
7) (S)-2-Aceto-2-hydroxybutanoate <=> (R)-3-Hydroxy-3-methyl-2-oxopentanoate (R05069, EC 1.1.1.86). Catalysed by ketol-acid reductoisomerase: ilvC.
8) (R)-3-Hydroxy-3-methyl-2-oxopentanoate <=> (R)-2,3-Dihydroxy-3-methylpentanoate. (R)-2,3-Dihydroxy-3-methylpentanoate + NADP+ <=> (R)-3-Hydroxy-3-methyl-2-oxopentanoate + NADPH + H+ (R05068, EC 1.1.1.86). Catalysed by ketol-acid reductoisomerase: ilvC.
9) (R)-2,3-Dihydroxy-3-methylpentanoate <=> (S)-3-Methyl-2-oxopentanoic acid. (R)-2,3-Dihydroxy-3-methylpentanoate <=> (S)-3-Methyl-2-oxopentanoic acid + H2O (R05070, EC 4.2.1.9). Catalysed by dihydroxy-acid dehydratase: ilvD.
10) (S)-3-Methyl-2-oxopentanoic acid <=> L-Isoleucine. L-Isoleucine + 2-Oxoglutarate <=> (S)-3-Methyl-2-oxopentanoic acid + L-Glutamate (R02199, EC 2.6.1.42). Catalysed by branched-chain amino acid aminotransferase: FQ775_00285, FQ775_12215, FQ775_17525.

## Histidine biosynthesis, PRPP => histidine (module M00026, complete in this genome)
1) 5-Phospho-alpha-D-ribose 1-diphosphate <=> 1-(5-Phospho-D-ribosyl)-ATP. 1-(5-Phospho-D-ribosyl)-ATP + Diphosphate <=> ATP + 5-Phospho-alpha-D-ribose 1-diphosphate (R01071, EC 2.4.2.17). Catalysed by ATP phosphoribosyltransferase: FQ775_17865; ATP phosphoribosyltransferase regulatory subunit: FQ775_23990.
2) 1-(5-Phospho-D-ribosyl)-ATP <=> Phosphoribosyl-AMP. 1-(5-Phospho-D-ribosyl)-ATP + H2O <=> Phosphoribosyl-AMP + Diphosphate (R04035, EC 3.6.1.31). Catalysed by phosphoribosyl-ATP pyrophosphohydrolase: FQ775_16595.
3) Phosphoribosyl-AMP <=> 5-(5-Phospho-D-ribosylaminoformimino)-1-(5-phosphoribosyl)-imidazole-4-carboxamide. Phosphoribosyl-AMP + H2O <=> 5-(5-Phospho-D-ribosylaminoformimino)-1-(5-phosphoribosyl)-imidazole-4-carboxamide (R04037, EC 3.5.4.19). Catalysed by phosphoribosyl-AMP cyclohydrolase: hisI (FQ775_01710).
4) 5-(5-Phospho-D-ribosylaminoformimino)-1-(5-phosphoribosyl)-imidazole-4-carboxamide <=> N-(5'-Phospho-D-1'-ribulosylformimino)-5-amino-1-(5''-phospho-D-ribosyl)-4-imidazolecarboxamide (R04640, EC 5.3.1.16). Catalysed by phosphoribosylformimino-5-aminoimidazole carboxamide ribotide isomerase: hisA (FQ775_16585).
5) N-(5'-Phospho-D-1'-ribulosylformimino)-5-amino-1-(5''-phospho-D-ribosyl)-4-imidazolecarboxamide <=> D-erythro-1-(Imidazol-4-yl)glycerol 3-phosphate. N-(5'-Phospho-D-1'-ribulosylformimino)-5-amino-1-(5''-phospho-D-ribosyl)-4-imidazolecarboxamide + L-Glutamine <=> D-erythro-1-(Imidazol-4-yl)glycerol 3-phosphate + 1-(5'-Phosphoribosyl)-5-amino-4-imidazolecarboxamide + L-Glutamate (R04558, EC 4.3.2.10). Catalysed by imidazole glycerol-phosphate synthase subunit HisF: hisF (FQ775_07315), hisF (FQ775_16590); imidazole glycerol-phosphate synthase subunit HisH: hisH (FQ775_07320), hisH (FQ775_16580).
6) D-erythro-1-(Imidazol-4-yl)glycerol 3-phosphate <=> 3-(Imidazol-4-yl)-2-oxopropyl phosphate. D-erythro-1-(Imidazol-4-yl)glycerol 3-phosphate <=> 3-(Imidazol-4-yl)-2-oxopropyl phosphate + H2O (R03457, EC 4.2.1.19). Catalysed by imidazoleglycerol-phosphate dehydratase: hisB (FQ775_16570).
7) 3-(Imidazol-4-yl)-2-oxopropyl phosphate <=> L-Histidinol phosphate. L-Histidinol phosphate + 2-Oxoglutarate <=> 3-(Imidazol-4-yl)-2-oxopropyl phosphate + L-Glutamate (R03243, EC 2.6.1.9). Catalysed by histidinol-phosphate aminotransferase: FQ775_23000, FQ775_23095.
8) L-Histidinol phosphate <=> L-Histidinol. L-Histidinol phosphate + H2O <=> L-Histidinol + Orthophosphate (R03013, EC 3.1.3.15). Catalysed by histidinol-phosphatase: hisN (FQ775_21770).
9) L-Histidinol <=> L-Histidinal. L-Histidinol + NAD+ <=> L-Histidinal + NADH + H+ (R03012, EC 1.1.1.23). Catalysed by histidinol dehydrogenase: hisD (FQ775_22695).
10) L-Histidinal <=> L-Histidine. L-Histidinal + H2O + NAD+ <=> L-Histidine + NADH + H+ (R01163, EC 1.1.1.23). Catalysed by histidinol dehydrogenase: hisD.

## Shikimate pathway, phosphoenolpyruvate + erythrose-4P => chorismate (module M00022, complete in this genome)
1) Phosphoenolpyruvate + D-Erythrose 4-phosphate <=> 2-Dehydro-3-deoxy-D-arabino-heptonate 7-phosphate. Phosphoenolpyruvate + D-Erythrose 4-phosphate + H2O <=> 2-Dehydro-3-deoxy-D-arabino-heptonate 7-phosphate + Orthophosphate (R01826, EC 2.5.1.54). Catalysed by 3-deoxy-7-phosphoheptulonate synthase: FQ775_17080.
2) 2-Dehydro-3-deoxy-D-arabino-heptonate 7-phosphate <=> 3-Dehydroquinate. 2-Dehydro-3-deoxy-D-arabino-heptonate 7-phosphate <=> 3-Dehydroquinate + Orthophosphate (R03083, EC 4.2.3.4). Catalysed by 3-dehydroquinate synthase: FQ775_05055.
3) 3-Dehydroquinate <=> 3-Dehydroshikimate. 3-Dehydroquinate <=> 3-Dehydroshikimate + H2O (R03084, EC 4.2.1.10). Catalysed by 3-dehydroquinate dehydratase II: aroQ (FQ775_10745), FQ775_15010.
4) 3-Dehydroshikimate <=> Shikimate. Shikimate + NADP+ <=> 3-Dehydroshikimate + NADPH + H+ (R02413, EC 1.1.1.25). Catalysed by shikimate dehydrogenase: FQ775_16500.
5) Shikimate <=> Shikimate 3-phosphate. ATP + Shikimate <=> ADP + Shikimate 3-phosphate (R02412, EC 2.7.1.71). Catalysed by shikimate kinase: FQ775_05060.
6) Shikimate 3-phosphate <=> 5-O-(1-Carboxyvinyl)-3-phosphoshikimate. Phosphoenolpyruvate + Shikimate 3-phosphate <=> Orthophosphate + 5-O-(1-Carboxyvinyl)-3-phosphoshikimate (R03460, EC 2.5.1.19). Catalysed by 3-phosphoshikimate 1-carboxyvinyltransferase: aroA (FQ775_06880).
7) 5-O-(1-Carboxyvinyl)-3-phosphoshikimate <=> Chorismate. 5-O-(1-Carboxyvinyl)-3-phosphoshikimate <=> Chorismate + Orthophosphate (R01714, EC 4.2.3.5). Catalysed by chorismate synthase: aroC (FQ775_08890).

## Tryptophan biosynthesis, chorismate => tryptophan (module M00023, complete in this genome)
1) Chorismate <=> Anthranilate. Chorismate + Ammonia <=> Anthranilate + Pyruvate + H2O (R00985, EC 4.1.3.27). Catalysed by anthranilate synthase: FQ775_10055. Alternatively: Chorismate + L-Glutamine <=> Anthranilate + Pyruvate + L-Glutamate (R00986, EC 4.1.3.27). Catalysed by anthranilate synthase: FQ775_10055.
2) Anthranilate <=> N-(5-Phospho-D-ribosyl)anthranilate. N-(5-Phospho-D-ribosyl)anthranilate + Diphosphate <=> Anthranilate + 5-Phospho-alpha-D-ribose 1-diphosphate (R01073, EC 2.4.2.18). Catalysed by anthranilate phosphoribosyltransferase: trpD (FQ775_19935).
3) N-(5-Phospho-D-ribosyl)anthranilate <=> 1-(2-Carboxyphenylamino)-1-deoxy-D-ribulose 5-phosphate (R03509, EC 5.3.1.24). Catalysed by phosphoribosylanthranilate isomerase: FQ775_18090.
4) 1-(2-Carboxyphenylamino)-1-deoxy-D-ribulose 5-phosphate <=> Indoleglycerol phosphate. 1-(2-Carboxyphenylamino)-1-deoxy-D-ribulose 5-phosphate <=> Indoleglycerol phosphate + CO2 + H2O (R03508, EC 4.1.1.48). Catalysed by indole-3-glycerol phosphate synthase: trpC (FQ775_19940).
5) Indoleglycerol phosphate <=> L-Tryptophan. L-Serine + Indoleglycerol phosphate <=> L-Tryptophan + D-Glyceraldehyde 3-phosphate + H2O (R02722, EC 4.2.1.20). Catalysed by tryptophan synthase alpha chain: FQ775_15005, FQ775_24120; tryptophan synthase beta chain: trpB (FQ775_14990), trpB (FQ775_18085).

## Glyoxylate cycle (module M00012, complete in this genome)
1) Acetyl-CoA + Oxaloacetate <=> Citrate. Citrate + CoA <=> Acetyl-CoA + H2O + Oxaloacetate (R00351, EC 2.3.3.1). Catalysed by citrate synthase: FQ775_00465, FQ775_16050, FQ775_16055, gltA (FQ775_19970), FQ775_20860.
2) Citrate <=> cis-Aconitate. Citrate <=> cis-Aconitate + H2O (R01325, EC 4.2.1.3). Catalysed by aconitate hydratase A / 2-methylisocitrate dehydratase: acnA (FQ775_06685).
3) cis-Aconitate <=> Isocitrate. Isocitrate <=> cis-Aconitate + H2O (R01900, EC 4.2.1.3). Catalysed by aconitate hydratase A / 2-methylisocitrate dehydratase: acnA.
4) Isocitrate <=> Glyoxylate. Isocitrate <=> Succinate + Glyoxylate (R00479, EC 4.1.3.1). Catalysed by isocitrate/methylisocitrate lyase: aceA (FQ775_15465).
5) Acetyl-CoA + Glyoxylate <=> (S)-Malate. (S)-Malate + CoA <=> Acetyl-CoA + H2O + Glyoxylate (R00472, EC 2.3.3.9). Catalysed by malate synthase: FQ775_07590.
6) (S)-Malate <=> Oxaloacetate. (S)-Malate + NAD+ <=> Oxaloacetate + NADH + H+ (R00342, EC 1.1.1.37). Catalysed by malate dehydrogenase: mdh (FQ775_15665).

## Threonine biosynthesis, aspartate => homoserine => threonine (module M00018, complete in this genome)
1) L-Aspartate <=> 4-Phospho-L-aspartate. ATP + L-Aspartate <=> ADP + 4-Phospho-L-aspartate (R00480, EC 2.7.2.4). Catalysed by aspartate kinase: FQ775_14630.
2) 4-Phospho-L-aspartate <=> L-Aspartate 4-semialdehyde. L-Aspartate 4-semialdehyde + Orthophosphate + NADP+ <=> 4-Phospho-L-aspartate + NADPH + H+ (R02291, EC 1.2.1.11). Catalysed by aspartate-semialdehyde dehydrogenase: FQ775_16310.
3) L-Aspartate 4-semialdehyde <=> L-Homoserine. L-Homoserine + NAD+ <=> L-Aspartate 4-semialdehyde + NADH + H+ (R01773, EC 1.1.1.3). Catalysed by homoserine dehydrogenase: FQ775_01730. Alternatively: L-Homoserine + NADP+ <=> L-Aspartate 4-semialdehyde + NADPH + H+ (R01775, EC 1.1.1.3). Catalysed by homoserine dehydrogenase: FQ775_01730.
4) L-Homoserine <=> O-Phospho-L-homoserine. ATP + L-Homoserine <=> ADP + O-Phospho-L-homoserine (R01771, EC 2.7.1.39). Catalysed by homoserine kinase type II: FQ775_09030.
5) O-Phospho-L-homoserine <=> L-Threonine. O-Phospho-L-homoserine + H2O <=> L-Threonine + Orthophosphate (R01466, EC 4.2.3.1). Catalysed by threonine synthase: FQ775_09070.

## Leucine biosynthesis, 2-oxoisovalerate => 2-oxoisocaproate (module M00432, complete in this genome)
1) 3-Methyl-2-oxobutanoic acid + Acetyl-CoA <=> alpha-Isopropylmalate. alpha-Isopropylmalate + CoA <=> Acetyl-CoA + 3-Methyl-2-oxobutanoic acid + H2O (R01213, EC 2.3.3.13). Catalysed by 2-isopropylmalate synthase: FQ775_00025, leuA (FQ775_17845).
2) alpha-Isopropylmalate <=> (2R,3S)-3-Isopropylmalate. alpha-Isopropylmalate <=> 2-Isopropylmaleate + H2O (R03968, EC 4.2.1.33). Catalysed by 3-isopropylmalate/(R)-2-methylmalate dehydratase large subunit: leuC (FQ775_15790); 3-isopropylmalate/(R)-2-methylmalate dehydratase small subunit: leuD (FQ775_16360). Then: (2R,3S)-3-Isopropylmalate <=> 2-Isopropylmaleate + H2O (R04001, EC 4.2.1.33). Catalysed by 3-isopropylmalate/(R)-2-methylmalate dehydratase large subunit: leuC; 3-isopropylmalate/(R)-2-methylmalate dehydratase small subunit: leuD.
3) (2R,3S)-3-Isopropylmalate => 4-Methyl-2-oxopentanoate. (2R,3S)-3-Isopropylmalate + NAD+ <=> (2S)-2-Isopropyl-3-oxosuccinate + NADH + H+ (R04426, EC 1.1.1.85). Catalysed by 3-isopropylmalate dehydrogenase: leuB (FQ775_16335). Then: 4-Methyl-2-oxopentanoate + CO2 <=> (2S)-2-Isopropyl-3-oxosuccinate (R01652). Non-enzymatic.

## Heme biosynthesis, plants and bacteria, glutamate => heme (module M00121, partly present)
1) L-Glutamate <=> L-Glutamyl-tRNA(Glu). tRNA(Glu) + L-Glutamate + ATP <=> L-Glutamyl-tRNA(Glu) + Diphosphate + AMP (R05578, EC 6.1.1.17). Catalysed by glutamyl-tRNA synthetase: FQ775_17010, FQ775_19965.
2) L-Glutamyl-tRNA(Glu) <=> (S)-4-Amino-5-oxopentanoate. Reaction R04109. No gene is listed for this step.
3) (S)-4-Amino-5-oxopentanoate <=> 5-Aminolevulinate. 5-Aminolevulinate <=> (S)-4-Amino-5-oxopentanoate (R02272, EC 5.4.3.8). Catalysed by glutamate-1-semialdehyde 2,1-aminomutase: FQ775_13485.
4) 5-Aminolevulinate <=> Porphobilinogen. 2 5-Aminolevulinate <=> Porphobilinogen + 2 H2O (R00036, EC 4.2.1.24). Catalysed by porphobilinogen synthase: hemB (FQ775_11365).
5) Porphobilinogen <=> Hydroxymethylbilane. 4 Porphobilinogen + H2O <=> Hydroxymethylbilane + 4 Ammonia (R00084, EC 2.5.1.61). Catalysed by hydroxymethylbilane synthase: hemC (FQ775_15995).
6) Hydroxymethylbilane <=> Uroporphyrinogen III. Hydroxymethylbilane <=> Uroporphyrinogen III + H2O (R03165, EC 4.2.1.75). Catalysed by uroporphyrinogen-III synthase: FQ775_07440, FQ775_16000.
7) Uroporphyrinogen III <=> Coproporphyrinogen III. Uroporphyrinogen III <=> Coproporphyrinogen III + 4 CO2 (R03197, EC 4.1.1.37). Catalysed by uroporphyrinogen decarboxylase: FQ775_16485.
8) Coproporphyrinogen III <=> Protoporphyrinogen IX. Coproporphyrinogen III + Oxygen <=> Protoporphyrinogen IX + 2 CO2 + 2 H2O (R03220, EC 1.3.3.3). Catalysed by coproporphyrinogen III oxidase: hemF (FQ775_17765). Alternatively: Coproporphyrinogen III + 2 S-Adenosyl-L-methionine <=> Protoporphyrinogen IX + 2 CO2 + 2 L-Methionine + 2 5'-Deoxyadenosine (R06895, EC 1.3.98.3). Catalysed by oxygen-independent coproporphyrinogen III oxidase: hemN (FQ775_05490).
9) Protoporphyrinogen IX => Protoporphyrin. Protoporphyrinogen IX + 3 Quinone <=> Protoporphyrin + 3 Hydroquinone (R09489, EC 1.3.5.3). Catalysed by menaquinone-dependent protoporphyrinogen oxidase: FQ775_04185. Alternatively: Protoporphyrinogen IX + 3 Acceptor <=> Protoporphyrin + 3 Reduced acceptor (R12605, EC 1.3.99.-). Catalysed by protoporphyrinogen IX oxidase: hemJ (FQ775_16480).
10) Protoporphyrin <=> Heme. Protoporphyrin + Fe2+ <=> Heme + 2 H+ (R00310, EC 4.98.1.1). Catalysed by protoporphyrin/coproporphyrin ferrochelatase: FQ775_21675.

## Riboflavin biosynthesis, plants and bacteria, GTP => riboflavin/FMN/FAD (module M00125, partly present)
1) GTP <=> 2,5-Diamino-6-(5-phospho-D-ribosylamino)pyrimidin-4(3H)-one. GTP + 4 H2O <=> Formate + 2,5-Diamino-6-(5-phospho-D-ribosylamino)pyrimidin-4(3H)-one + 2 Orthophosphate (R00425, EC 3.5.4.25). Catalysed by 3,4-dihydroxy 2-butanone 4-phosphate synthase / GTP cyclohydrolase II: ribB (FQ775_08895).
2) 2,5-Diamino-6-(5-phospho-D-ribosylamino)pyrimidin-4(3H)-one <=> 5-Amino-6-(5'-phosphoribosylamino)uracil. 2,5-Diamino-6-(5-phospho-D-ribosylamino)pyrimidin-4(3H)-one + H2O <=> 5-Amino-6-(5'-phosphoribosylamino)uracil + Ammonia (R03459, EC 3.5.4.26). Catalysed by diaminohydroxyphosphoribosylaminopyrimidine deaminase / 5-amino-6-(5-phosphoribosylamino)uracil reductase: ribD (FQ775_11315).
3) 5-Amino-6-(5'-phosphoribosylamino)uracil <=> 5-Amino-6-(5'-phospho-D-ribitylamino)uracil. 5-Amino-6-(5'-phospho-D-ribitylamino)uracil + NADP+ <=> 5-Amino-6-(5'-phosphoribosylamino)uracil + NADPH + H+ (R03458, EC 1.1.1.193). Catalysed by diaminohydroxyphosphoribosylaminopyrimidine deaminase / 5-amino-6-(5-phosphoribosylamino)uracil reductase: ribD.
4) 5-Amino-6-(5'-phospho-D-ribitylamino)uracil <=> 5-Amino-6-(1-D-ribitylamino)uracil. Reaction R07280. No gene is listed for this step.
5) New starting compound: D-Ribulose 5-phosphate <=> L-3,4-Dihydroxybutan-2-one 4-phosphate. D-Ribulose 5-phosphate <=> L-3,4-Dihydroxybutan-2-one 4-phosphate + Formate (R07281, EC 4.1.99.12). Catalysed by 3,4-dihydroxy 2-butanone 4-phosphate synthase / GTP cyclohydrolase II: ribB.
6) 5-Amino-6-(1-D-ribitylamino)uracil + L-3,4-Dihydroxybutan-2-one 4-phosphate <=> 6,7-Dimethyl-8-(D-ribityl)lumazine. 5-Amino-6-(1-D-ribitylamino)uracil + L-3,4-Dihydroxybutan-2-one 4-phosphate <=> 6,7-Dimethyl-8-(D-ribityl)lumazine + 2 H2O + Orthophosphate (R04457, EC 2.5.1.78). Catalysed by 6,7-dimethyl-8-ribityllumazine synthase: FQ775_11305.
7) 6,7-Dimethyl-8-(D-ribityl)lumazine <=> Riboflavin. 2 6,7-Dimethyl-8-(D-ribityl)lumazine <=> Riboflavin + 5-Amino-6-(1-D-ribitylamino)uracil (R00066, EC 2.5.1.9). Catalysed by riboflavin synthase: FQ775_11310.
8) Riboflavin <=> FMN. ATP + Riboflavin <=> ADP + FMN (R00549, EC 2.7.1.26). Catalysed by riboflavin kinase / FMN adenylyltransferase: FQ775_03120.
9) FMN <=> FAD. ATP + FMN <=> Diphosphate + FAD (R00161, EC 2.7.7.2). Catalysed by riboflavin kinase / FMN adenylyltransferase: FQ775_03120.

## Lysine biosynthesis, DAP aminotransferase pathway, aspartate => lysine (module M00527, partly present)
1) L-Aspartate <=> 4-Phospho-L-aspartate. Reaction R00480 (FQ775_14630), as in step 1 of module M00018.
2) 4-Phospho-L-aspartate <=> L-Aspartate 4-semialdehyde. Reaction R02291 (FQ775_16310), as in step 2 of module M00018.
3) L-Aspartate 4-semialdehyde <=> (2S,4S)-4-Hydroxy-2,3,4,5-tetrahydrodipicolinate. L-Aspartate 4-semialdehyde + Pyruvate <=> (2S,4S)-4-Hydroxy-2,3,4,5-tetrahydrodipicolinate + H2O (R10147, EC 4.3.3.7). Catalysed by 4-hydroxy-tetrahydrodipicolinate synthase: FQ775_00345, FQ775_19070.
4) (2S,4S)-4-Hydroxy-2,3,4,5-tetrahydrodipicolinate <=> 2,3,4,5-Tetrahydrodipicolinate. 2,3,4,5-Tetrahydrodipicolinate + NAD+ + H2O <=> (2S,4S)-4-Hydroxy-2,3,4,5-tetrahydrodipicolinate + NADH + H+ (R04198, EC 1.17.1.8). Catalysed by 4-hydroxy-tetrahydrodipicolinate reductase: FQ775_03175. Alternatively: 2,3,4,5-Tetrahydrodipicolinate + NADP+ + H2O <=> (2S,4S)-4-Hydroxy-2,3,4,5-tetrahydrodipicolinate + NADPH + H+ (R04199, EC 1.17.1.8). Catalysed by 4-hydroxy-tetrahydrodipicolinate reductase: FQ775_03175.
5) 2,3,4,5-Tetrahydrodipicolinate <=> LL-2,6-Diaminoheptanedioate. Reaction R07613. No gene is listed for this step.
6) LL-2,6-Diaminoheptanedioate <=> meso-2,6-Diaminoheptanedioate (R02735, EC 5.1.1.7). Catalysed by diaminopimelate epimerase: FQ775_15700.
7) meso-2,6-Diaminoheptanedioate <=> L-Lysine. meso-2,6-Diaminoheptanedioate <=> L-Lysine + CO2 (R00451, EC 4.1.1.20). Catalysed by diaminopimelate decarboxylase: lysA (FQ775_18675).

## C5 isoprenoid biosynthesis, non-mevalonate pathway (module M00096, partly present)
1) D-Glyceraldehyde 3-phosphate + Pyruvate <=> 1-Deoxy-D-xylulose 5-phosphate. Pyruvate + D-Glyceraldehyde 3-phosphate <=> 1-Deoxy-D-xylulose 5-phosphate + CO2 (R05636, EC 2.2.1.7). Catalysed by 1-deoxy-D-xylulose-5-phosphate synthase: dxs (FQ775_08935).
2) 1-Deoxy-D-xylulose 5-phosphate <=> 2-C-Methyl-D-erythritol 4-phosphate. Reaction R05688. No gene is listed for this step.
3) 2-C-Methyl-D-erythritol 4-phosphate <=> 4-(Cytidine 5'-diphospho)-2-C-methyl-D-erythritol. 2-C-Methyl-D-erythritol 4-phosphate + CTP <=> 4-(Cytidine 5'-diphospho)-2-C-methyl-D-erythritol + Diphosphate (R05633, EC 2.7.7.60). Catalysed by 2-C-methyl-D-erythritol 4-phosphate cytidylyltransferase / 2-C-methyl-D-erythritol 2,4-cyclodiphosphate synthase: FQ775_19810.
4) 4-(Cytidine 5'-diphospho)-2-C-methyl-D-erythritol <=> 2-Phospho-4-(cytidine 5'-diphospho)-2-C-methyl-D-erythritol. 4-(Cytidine 5'-diphospho)-2-C-methyl-D-erythritol + ATP <=> 2-Phospho-4-(cytidine 5'-diphospho)-2-C-methyl-D-erythritol + ADP (R05634, EC 2.7.1.148). Catalysed by 4-diphosphocytidyl-2-C-methyl-D-erythritol kinase: FQ775_08740.
5) 2-Phospho-4-(cytidine 5'-diphospho)-2-C-methyl-D-erythritol <=> 2-C-Methyl-D-erythritol 2,4-cyclodiphosphate. 2-Phospho-4-(cytidine 5'-diphospho)-2-C-methyl-D-erythritol <=> 2-C-Methyl-D-erythritol 2,4-cyclodiphosphate + CMP (R05637, EC 4.6.1.12). Catalysed by 2-C-methyl-D-erythritol 4-phosphate cytidylyltransferase / 2-C-methyl-D-erythritol 2,4-cyclodiphosphate synthase: FQ775_19810.
6) 2-C-Methyl-D-erythritol 2,4-cyclodiphosphate <=> 1-Hydroxy-2-methyl-2-butenyl 4-diphosphate. 2-C-Methyl-D-erythritol 2,4-cyclodiphosphate + 2 Reduced ferredoxin <=> 1-Hydroxy-2-methyl-2-butenyl 4-diphosphate + H2O + 2 Oxidized ferredoxin (R08689, EC 1.17.7.1). Catalysed by (E)-4-hydroxy-3-methylbut-2-enyl-diphosphate synthase: ispG (FQ775_06495). Alternatively: 1-Hydroxy-2-methyl-2-butenyl 4-diphosphate + H2O + Oxidized flavodoxin <=> 2-C-Methyl-D-erythritol 2,4-cyclodiphosphate + Reduced flavodoxin (R10859, EC 1.17.7.3). Catalysed by (E)-4-hydroxy-3-methylbut-2-enyl-diphosphate synthase: ispG.
7) 1-Hydroxy-2-methyl-2-butenyl 4-diphosphate <=> Isopentenyl diphosphate. 1-Hydroxy-2-methyl-2-butenyl 4-diphosphate + 2 Reduced ferredoxin + 2 H+ <=> Isopentenyl diphosphate + 2 Oxidized ferredoxin + H2O (R05884, EC 1.17.7.4). Catalysed by 4-hydroxy-3-methylbut-2-en-1-yl diphosphate reductase: ispH (FQ775_09025).
8) Isopentenyl diphosphate <=> Dimethylallyl diphosphate. Reaction R01123. No gene is listed for this step.

## Siroheme biosynthesis, glutamyl-tRNA => siroheme (module M00846, partly present)
1) L-Glutamyl-tRNA(Glu) <=> (S)-4-Amino-5-oxopentanoate. Reaction R04109. No gene is listed for this step.
2) (S)-4-Amino-5-oxopentanoate <=> 5-Aminolevulinate. Reaction R02272 (FQ775_13485), as in step 3 of module M00121.
3) 5-Aminolevulinate <=> Porphobilinogen. Reaction R00036 (hemB), as in step 4 of module M00121.
4) Porphobilinogen <=> Hydroxymethylbilane. Reaction R00084 (hemC), as in step 5 of module M00121.
5) Hydroxymethylbilane <=> Uroporphyrinogen III. Reaction R03165 (FQ775_07440, FQ775_16000), as in step 6 of module M00121.
6) Uroporphyrinogen III <=> Precorrin 2. 2 S-Adenosyl-L-methionine + Uroporphyrinogen III <=> 2 S-Adenosyl-L-homocysteine + Precorrin 2 (R03194, EC 2.1.1.107). Catalysed by uroporphyrin-III C-methyltransferase / precorrin-2 dehydrogenase / sirohydrochlorin ferrochelatase: cobA (FQ775_04485), cobA (FQ775_07175); uroporphyrin-III C-methyltransferase: cobA (FQ775_15195).
7) Precorrin 2 <=> Sirohydrochlorin. Precorrin 2 + NAD+ <=> Sirohydrochlorin + NADH + H+ (R03947, EC 1.3.1.76). Catalysed by uroporphyrin-III C-methyltransferase / precorrin-2 dehydrogenase / sirohydrochlorin ferrochelatase: cobA.
8) Sirohydrochlorin <=> Siroheme. Siroheme + 2 H+ <=> Fe2+ + Sirohydrochlorin (R02864, EC 4.99.1.4). Catalysed by uroporphyrin-III C-methyltransferase / precorrin-2 dehydrogenase / sirohydrochlorin ferrochelatase: cobA.

## Ubiquinone biosynthesis, prokaryotes, chorismate (+ polyprenyl-PP) => ubiquinol (module M00117, partly present)
1) Chorismate <=> 4-Hydroxybenzoate. Reaction R01302. No gene is listed for this step.
2) 4-Hydroxybenzoate + all-trans-Polyprenyl diphosphate <=> 4-Hydroxy-3-polyprenylbenzoate. all-trans-Polyprenyl diphosphate + 4-Hydroxybenzoate <=> 4-Hydroxy-3-polyprenylbenzoate + Diphosphate (R05000, EC 2.5.1.39). Catalysed by 4-hydroxybenzoate polyprenyltransferase: FQ775_08820.
3) 4-Hydroxy-3-polyprenylbenzoate <=> 2-Polyprenylphenol. 2-Polyprenylphenol + CO2 <=> 4-Hydroxy-3-polyprenylbenzoate (R04985, EC 4.1.1.98). Catalysed by flavin prenyltransferase: FQ775_05405.
4) 2-Polyprenylphenol <=> 2-Polyprenyl-6-hydroxyphenol. Reaction R08768. No gene is listed for this step.
5) 2-Polyprenyl-6-hydroxyphenol <=> 2-Polyprenyl-6-methoxyphenol. 2-Polyprenyl-6-hydroxyphenol + S-Adenosyl-L-methionine <=> 2-Polyprenyl-6-methoxyphenol + S-Adenosyl-L-homocysteine (R08769, EC 2.1.1.222). Catalysed by 2-polyprenyl-6-hydroxyphenyl methylase / 3-demethylubiquinone-9 3-methyltransferase: ubiG (FQ775_14635).
6) 2-Polyprenyl-6-methoxyphenol <=> 2-Methoxy-6-all-trans-polyprenyl-1,4-benzoquinol. 2-Polyprenyl-6-methoxyphenol + Oxygen <=> 2-Methoxy-6-all-trans-polyprenyl-1,4-benzoquinol + H2O (R12658, EC 1.14.13.-). Catalysed by 2-octaprenyl-6-methoxyphenol hydroxylase: FQ775_15915, FQ775_19600.
7) 2-Methoxy-6-all-trans-polyprenyl-1,4-benzoquinol <=> 5-Methoxy-2-methyl-3-(all-trans-polyprenyl)benzene-1,4-diol. S-Adenosyl-L-methionine + 2-Methoxy-6-all-trans-polyprenyl-1,4-benzoquinol <=> S-Adenosyl-L-homocysteine + 5-Methoxy-2-methyl-3-(all-trans-polyprenyl)benzene-1,4-diol (R09737, EC 2.1.1.201). Catalysed by demethylmenaquinone methyltransferase / 2-methoxy-6-polyprenyl-1,4-benzoquinol methylase: ubiE (FQ775_10435).
8) 5-Methoxy-2-methyl-3-(all-trans-polyprenyl)benzene-1,4-diol <=> 3-Demethylubiquinol. Reaction R12067. No gene is listed for this step.
9) 3-Demethylubiquinol <=> Ubiquinol. S-Adenosyl-L-methionine + 3-Demethylubiquinol <=> S-Adenosyl-L-homocysteine + Ubiquinol (R12657, EC 2.1.1.64). Catalysed by 2-polyprenyl-6-hydroxyphenyl methylase / 3-demethylubiquinone-9 3-methyltransferase: ubiG.

## Ornithine-ammonia cycle (module M00978, partly present)
1) Ammonia <=> L-Glutamine. ATP + L-Glutamate + Ammonia <=> ADP + Orthophosphate + L-Glutamine (R00253, EC 6.3.1.2). Catalysed by glutamine synthetase: glnA (FQ775_04230), FQ775_15440, FQ775_15495, FQ775_20940, FQ775_23485.
2) L-Glutamine <=> Carbamoyl phosphate. 2 ATP + L-Glutamine + HCO3- + H2O <=> 2 ADP + Orthophosphate + L-Glutamate + Carbamoyl phosphate (R00575, EC 6.3.5.5). Catalysed by carbamoyl-phosphate synthase large subunit: carB (FQ775_23240); carbamoyl-phosphate synthase small subunit: carA (FQ775_23430).
3) Carbamoyl phosphate <=> L-Citrulline. Carbamoyl phosphate + L-Ornithine <=> Orthophosphate + L-Citrulline (R01398, EC 2.1.3.3). Catalysed by ornithine carbamoyltransferase: argF (FQ775_07840).
4) L-Citrulline <=> N-(L-Arginino)succinate. ATP + L-Citrulline + L-Aspartate <=> AMP + Diphosphate + N-(L-Arginino)succinate (R01954, EC 6.3.4.5). Catalysed by argininosuccinate synthase: FQ775_06560.
5) N-(L-Arginino)succinate <=> L-Arginine. N-(L-Arginino)succinate <=> Fumarate + L-Arginine (R01086, EC 4.3.2.1). Catalysed by argininosuccinate lyase: argH (FQ775_18665).
6) L-Arginine <=> CO2 + Ammonia. Reaction R13308. No gene is listed for this step.

## Phenylalanine biosynthesis, chorismate => phenylpyruvate => phenylalanine (module M00024, partly present)
1) Chorismate <=> Prephenate (R01715, EC 5.4.99.5). Catalysed by chorismate mutase: FQ775_16295.
2) Prephenate <=> Phenylpyruvate. Prephenate <=> Phenylpyruvate + H2O + CO2 (R01373, EC 4.2.1.51). Catalysed by prephenate dehydratase: FQ775_13015.
3) Phenylpyruvate <=> L-Phenylalanine. L-Phenylalanine + 2-Oxoglutarate <=> Phenylpyruvate + L-Glutamate (R00694, EC 2.6.1.1, 2.6.1.9). Catalysed by aspartate aminotransferase: FQ775_17210; histidinol-phosphate aminotransferase: FQ775_23000, FQ775_23095.

## C10-C20 isoprenoid biosynthesis, bacteria (module M00364, partly present)
1) Dimethylallyl diphosphate + Isopentenyl diphosphate <=> Geranyl diphosphate. Dimethylallyl diphosphate + Isopentenyl diphosphate <=> Diphosphate + Geranyl diphosphate (R01658, EC 2.5.1.1). Catalysed by farnesyl diphosphate synthase: FQ775_06480.
2) Geranyl diphosphate + Isopentenyl diphosphate <=> trans,trans-Farnesyl diphosphate. Geranyl diphosphate + Isopentenyl diphosphate <=> Diphosphate + trans,trans-Farnesyl diphosphate (R02003, EC 2.5.1.10). Catalysed by farnesyl diphosphate synthase: FQ775_06480.
3) trans,trans-Farnesyl diphosphate + Isopentenyl diphosphate <=> Geranylgeranyl diphosphate. Reaction R02061. No gene is listed for this step.

## Further reactions
* 3-Oxo-OPC8-CoA <=> OPC6-CoA. OPC6-CoA + Acetyl-CoA <=> CoA + 3-Oxo-OPC8-CoA (R07891, EC 2.3.1.16). Catalysed by acetyl-CoA acyltransferase: FQ775_01260.
* 3-Oxo-OPC6-CoA <=> OPC4-CoA. OPC4-CoA + Acetyl-CoA <=> CoA + 3-Oxo-OPC6-CoA (R07895, EC 2.3.1.16). Catalysed by acetyl-CoA acyltransferase: FQ775_01260.
* 3-Oxo-OPC4-CoA <=> (+)-7-Isojasmonic acid CoA. (+)-7-Isojasmonic acid CoA + Acetyl-CoA <=> CoA + 3-Oxo-OPC4-CoA (R07899, EC 2.3.1.16). Catalysed by acetyl-CoA acyltransferase: FQ775_01260.
* Geranylgeranyl diphosphate <=> Prephytoene diphosphate. 2 Geranylgeranyl diphosphate <=> Diphosphate + Prephytoene diphosphate (R02065, EC 2.5.1.32). Catalysed by 15-cis-phytoene synthase: FQ775_01840.
* Prephytoene diphosphate <=> 15-cis-Phytoene. Prephytoene diphosphate <=> Diphosphate + 15-cis-Phytoene (R04218, EC 2.5.1.32). Catalysed by 15-cis-phytoene synthase: FQ775_01840.
* Acetyl-CoA <=> Acetoacetyl-CoA. 2 Acetyl-CoA <=> CoA + Acetoacetyl-CoA (R00238, EC 2.3.1.16, 2.3.1.9). Catalysed by acetyl-CoA C-acetyltransferase: FQ775_01260, FQ775_05315, FQ775_06445, FQ775_07735, FQ775_12145, FQ775_21480.
* trans-Anhydromevalonate 5-phosphate <=> Isopentenyl phosphate. trans-Anhydromevalonate 5-phosphate <=> Isopentenyl phosphate + CO2 (R12895, EC 4.1.1.126). Catalysed by flavin prenyltransferase: FQ775_05405.
* (5S,6S)-6-Amino-5-hydroxycyclohexa-1,3-diene-1-carboxylate <=> (1R,6S)-6-Amino-5-oxocyclohex-2-ene-1-carboxylate (R09707, EC 5.3.3.17). Catalysed by trans-2,3-dihydro-3-hydroxyanthranilate isomerase: FQ775_22860.
* 5-Methylphenazine-1-carboxylate <=> Pyocyanine. 5-Methylphenazine-1-carboxylate + NADH + Oxygen <=> Pyocyanine + NAD+ + CO2 + H2O (R11346, EC 1.14.13.218). Catalysed by 5-methylphenazine-1-carboxylate 1-monooxygenase: FQ775_05345, FQ775_14565.
* 2-Phosphoglycolate <=> Glycolate. 2-Phosphoglycolate + H2O <=> Glycolate + Orthophosphate (R01334, EC 3.1.3.18). Catalysed by phosphoglycolate phosphatase: FQ775_00600, FQ775_16675, gph (FQ775_17115).
* Glycolate + Oxygen <=> Glyoxylate + Hydrogen peroxide (R00475, EC 1.1.3.15). Catalysed by glycolate dehydrogenase FAD-linked subunit: FQ775_19150; glycolate dehydrogenase FAD-binding subunit: glcE (FQ775_19140); glycolate dehydrogenase iron-sulfur subunit: glcF (FQ775_19130).
* Glycine <=> L-Serine. 5,10-Methylenetetrahydrofolate + Glycine + H2O <=> Tetrahydrofolate + L-Serine (R00945, EC 2.1.2.1). Catalysed by glycine hydroxymethyltransferase: FQ775_11325.
* Hydroxypyruvate <=> D-Glycerate. D-Glycerate + NAD+ <=> Hydroxypyruvate + NADH + H+ (R01388, EC 1.1.1.26). Catalysed by glyoxylate reductase: FQ775_13210.
* Glycine <=> Ammonia. Glycine + Tetrahydrofolate + NAD+ <=> 5,10-Methylenetetrahydrofolate + Ammonia + CO2 + NADH + H+ (R01221, EC 1.4.1.27). Catalysed by glycine cleavage system P protein (glycine dehydrogenase): gcvP (FQ775_23350); dihydrolipoyl dehydrogenase: lpdA (FQ775_00905), FQ775_15595, lpdA (FQ775_19835); glycine cleavage system T protein (aminomethyltransferase): gcvT (FQ775_23360); glycine cleavage system H protein: gcvH (FQ775_23355).
* Demethylmenaquinol <=> Menaquinol. Demethylmenaquinol + S-Adenosyl-L-methionine <=> Menaquinol + S-Adenosyl-L-homocysteine (R09736, EC 2.1.1.163). Catalysed by demethylmenaquinone methyltransferase / 2-methoxy-6-polyprenyl-1,4-benzoquinol methylase: ubiE.
* D-Mannose 6-phosphate <=> D-Mannose 1-phosphate (R01818, EC 5.4.2.8). Catalysed by phosphomannomutase / phosphoglucomutase: FQ775_12110.
* Glycine <=> 5-Aminolevulinate. Succinyl-CoA + Glycine <=> 5-Aminolevulinate + CoA + CO2 (R00830, EC 2.3.1.37). Catalysed by 5-aminolevulinate synthase: hemA (FQ775_16730).
* Anthranilate <=> Anthraniloyl-CoA. ATP + Anthranilate + CoA <=> AMP + Diphosphate + Anthraniloyl-CoA (R00982, EC 6.2.1.32). Catalysed by 2-aminobenzoate-CoA ligase: FQ775_10895.
* Anthraniloyl-CoA <=> 2-Methylquinolin-4-ol. Anthraniloyl-CoA + 2 Malonyl-CoA <=> 2-Methylquinolin-4-ol + 3 CO2 + 3 CoA (R12049, EC 2.3.1.-). Catalysed by acyl carrier protein: FQ775_11830.
* Indoleglycerol phosphate <=> Indole. Indoleglycerol phosphate <=> Indole + D-Glyceraldehyde 3-phosphate (R02340, EC 4.2.1.20). Catalysed by tryptophan synthase alpha chain: FQ775_15005, FQ775_24120; tryptophan synthase beta chain: trpB.
* L-Methionine <=> S-Adenosyl-L-methionine. Orthophosphate + Diphosphate + S-Adenosyl-L-methionine <=> ATP + L-Methionine + H2O (R00177, EC 2.5.1.6). Catalysed by S-adenosylmethionine synthetase: FQ775_13340.
* L-Tryptophan <=> Tryptamine. L-Tryptophan <=> Tryptamine + CO2 (R00685, EC 4.1.1.105, 4.1.1.28). Catalysed by aromatic-L-amino-acid/L-tryptophan decarboxylase: FQ775_20285.
* L-Serine <=> O-Acetyl-L-serine. L-Serine + Acetyl-CoA <=> O-Acetyl-L-serine + CoA (R00586, EC 2.3.1.30). Catalysed by serine O-acetyltransferase: cysE (FQ775_10845).
* 2-Dehydropantoate <=> (R)-Pantoate. (R)-Pantoate + NADP+ <=> 2-Dehydropantoate + NADPH + H+ (R02472, EC 1.1.1.169). Catalysed by 2-dehydropantoate 2-reductase: FQ775_12905.
* L-Arogenate <=> L-Tyrosine. L-Arogenate + NAD+ <=> L-Tyrosine + CO2 + NADH + H+ (R00732, EC 1.3.1.43). Catalysed by cyclohexadieny/prephenate dehydrogenase: FQ775_22995.
* L-Arogenate <=> L-Phenylalanine. L-Arogenate <=> L-Phenylalanine + H2O + CO2 (R00691, EC 4.2.1.51). Catalysed by prephenate dehydratase: FQ775_13015.
* 3-Dehydroshikimate <=> 3,4-Dihydroxybenzoate. 3-Dehydroshikimate <=> 3,4-Dihydroxybenzoate + H2O (R01627, EC 4.2.1.118). Catalysed by 3-dehydroshikimate dehydratase: FQ775_15055.
* L-Glutamate + L-Cysteine => gamma-L-Glutamyl-L-cysteine. ATP + L-Glutamate + L-Cysteine <=> ADP + Orthophosphate + gamma-L-Glutamyl-L-cysteine (R00894, EC 6.3.2.2). Catalysed by glutamate---cysteine ligase: FQ775_19230.
* trans,trans-Farnesyl diphosphate <=> di-trans,poly-cis-Undecaprenyl diphosphate. trans,trans-Farnesyl diphosphate + 8 Isopentenyl diphosphate <=> di-trans,poly-cis-Undecaprenyl diphosphate + 8 Diphosphate (R06447, EC 2.5.1.31). Catalysed by undecaprenyl diphosphate synthase: FQ775_20015.
* trans,trans-Farnesyl diphosphate <=> all-trans-Octaprenyl diphosphate. trans,trans-Farnesyl diphosphate + 5 Isopentenyl diphosphate <=> all-trans-Octaprenyl diphosphate + 5 Diphosphate (R09248, EC 2.5.1.90). Catalysed by octaprenyl-diphosphate synthase: FQ775_08765.
* Acyl-carrier protein + Malonyl-CoA <=> Malonyl-[acyl-carrier protein]. Malonyl-CoA + Acyl-carrier protein <=> CoA + Malonyl-[acyl-carrier protein] (R01626, EC 2.3.1.39). Catalysed by [acyl-carrier-protein] S-malonyltransferase: fabD (FQ775_11840).
* Acetyl-CoA <=> Malonyl-CoA. ATP + Acetyl-CoA + HCO3- <=> ADP + Orthophosphate + Malonyl-CoA (R00742, EC 6.4.1.2). Catalysed by acetyl-CoA carboxylase, biotin carboxylase subunit: accC (FQ775_10755); acetyl-CoA carboxylase carboxyl transferase subunit alpha: FQ775_05075; acetyl-CoA carboxylase carboxyl transferase subunit beta: FQ775_03500; acetyl-CoA carboxylase biotin carboxyl carrier protein: FQ775_10750.
* Acetaldehyde <=> Acetate. Acetaldehyde + NAD+ + H2O <=> Acetate + NADH + H+ (R00710, EC 1.2.1.3). Catalysed by aldehyde dehydrogenase (NAD+): FQ775_07030, FQ775_09690, FQ775_10460, FQ775_15400.
* Acetate <=> Acetyl-CoA. ATP + Acetate + CoA <=> AMP + Diphosphate + Acetyl-CoA (R00235, EC 6.2.1.1). Catalysed by acetyl-CoA synthetase: acs (FQ775_05830), acs (FQ775_07455), FQ775_14675.
* Propanoyl-CoA + Acetyl-CoA <=> 2-Methylacetoacetyl-CoA. Propanoyl-CoA + Acetyl-CoA <=> CoA + 2-Methylacetoacetyl-CoA (R00927, EC 2.3.1.16). Catalysed by acetyl-CoA acyltransferase: FQ775_01260.
* Malonyl-CoA <=> Dodecanoyl-[acyl-carrier protein]. Malonyl-CoA + Acetyl-CoA <=> Dodecanoyl-[acyl-carrier protein] (R11671). Catalysed by 3-oxoacyl-[acyl-carrier protein] reductase: fabG (FQ775_11835), FQ775_15405, FQ775_16980, FQ775_22790; enoyl-[acyl-carrier protein] reductase I: fabI (FQ775_08875), fabI (FQ775_13245); [acyl-carrier-protein] S-malonyltransferase: fabD.
* 4-Hydroxybenzoyl-CoA <=> 4-Hydroxybenzoate. 4-Hydroxybenzoyl-CoA + H2O <=> 4-Hydroxybenzoate + CoA (R01301, EC 3.1.2.23). Catalysed by 4-hydroxybenzoyl-CoA thioesterase: FQ775_02910, FQ775_11405, FQ775_21475.
* L-Aspartate <=> Oxaloacetate. L-Aspartate + 2-Oxoglutarate <=> Oxaloacetate + L-Glutamate (R00355, EC 2.6.1.1). Catalysed by aspartate aminotransferase: FQ775_17210.
* Oxaloacetate <=> Phosphoenolpyruvate. ATP + Oxaloacetate <=> ADP + Phosphoenolpyruvate + CO2 (R00341, EC 4.1.1.49). Catalysed by phosphoenolpyruvate carboxykinase (ATP): FQ775_03430.
